One subsystem of modelBMS (matthiaskoenig/cyfluxviz-toolbox), a genome-scale metabolic model of Escherichia coli str. K-12 substr. MG1655: 131 reactions and 67 genes.

1. 2',3'-cyclic-nucleotide phosphodiesterase (UMP) (periplasm), EC 3.1.4.16
   2',3'-Cyclic UMP + H2O -> H+ + 3'-UMP  (periplasm)
   Genes: cpdB

2. 3'-nucleotidase (UMP) (periplasm), EC 3.1.3.6
   H2O + 3'-UMP -> Phosphate + Uridine  (periplasm)
   Genes: cpdB

3. 2',3'-cyclic-nucleotide phosphodiesterase (CMP) (periplasm), EC 3.1.4.16
   2',3'-Cyclic CMP + H2O -> H+ + 3'-cmp  (periplasm)
   Genes: cpdB

4. 3'-nucleotidase (CMP) (periplasm), EC 3.1.3.6
   H2O + 3'-cmp -> Phosphate + Cytidine  (periplasm)
   Genes: cpdB

5. 2',3'-cyclic-nucleotide phosphodiesterase (AMP) (periplasm), EC 3.1.4.16
   2',3'-Cyclic AMP + H2O -> H+ + 3'-AMP  (periplasm)
   Genes: cpdB

6. 3'-nucleotidase (AMP) (periplasm), EC 3.1.3.6
   H2O + 3'-AMP -> Phosphate + Adenosine  (periplasm)
   Genes: cpdB

7. 2',3'-cyclic-nucleotide phosphodiesterase (GMP) (periplasm), EC 3.1.4.16
   2',3'-Cyclic GMP + H2O -> H+ + 3'-GMP  (periplasm)
   Genes: cpdB

8. 3'-nucleotidase (GMP) (periplasm), EC 3.1.3.6
   H2O + 3'-GMP -> Phosphate + Guanosine  (periplasm)
   Genes: cpdB

9. adenylate kinase, EC 2.7.4.3
   ATP + AMP <-> 2 ADP  (cytoplasm)
   Genes: adk

10. adentylate kinase (GTP), EC 2.7.4.10, 2.7.4.4
   AMP + GTP <-> ADP + GDP  (cytoplasm)
   Genes: adk

11. adenylate cyclase, EC 4.6.1.1
   ATP -> Diphosphate + cAMP  (cytoplasm)
   Genes: cyaA

12. 3',5'-cyclic-nucleotide phosphodiesterase, EC 3.1.4.17, 3.1.4.53
   H2O + cAMP -> H+ + AMP  (cytoplasm)
   Genes: dosP

13. ADPribose diphosphatase, EC 3.6.1.13
   H2O + ADPribose -> 2 H+ + AMP + alpha-D-Ribose 5-phosphate  (cytoplasm)
   Genes: nudE

14. AMP nucleosidase, EC 3.2.2.4
   H2O + AMP -> Adenine + alpha-D-Ribose 5-phosphate  (cytoplasm)
   Genes: amn

15. adenine deaminase, EC 3.5.4.2
   H2O + H+ + Adenine -> Ammonium + Hypoxanthine  (cytoplasm)
   Genes: adeD

16. hypoxanthine dehydrogenase, EC 1.17.1.4
   H2O + Nicotinamide adenine dinucleotide + Hypoxanthine -> H+ + Nicotinamide adenine dinucleotide - reduced + Xanthine  (cytoplasm)
   Genes: xdhC and xdhB and xdhA

17. purine-nucleoside phosphorylase (Xanthosine), EC 2.4.2.-, 2.4.2.1
   Phosphate + Xanthosine <-> Xanthine + alpha-D-Ribose 1-phosphate  (cytoplasm)
   Genes: xapA

18. purine-nucleoside phosphorylase (Adenosine), EC 2.4.2.1
   Phosphate + Adenosine <-> Adenine + alpha-D-Ribose 1-phosphate  (cytoplasm)
   Genes: deoD

19. adenine phosphoribosyltransferase, EC 2.4.2.7, 2.4.2.8
   Adenine + 5-Phospho-alpha-D-ribose 1-diphosphate -> AMP + Diphosphate  (cytoplasm)
   Genes: apt

20. purine-nucleoside phosphorylase (Deoxyadenosine), EC 2.4.2.1
   Phosphate + Deoxyadenosine <-> Adenine + 2-Deoxy-D-ribose 1-phosphate  (cytoplasm)
   Genes: deoD

21. deoxyuridine phosphorylase, EC 2.4.2.1, 2.4.2.2, 2.4.2.3
   Phosphate + Deoxyuridine <-> Uracil + 2-Deoxy-D-ribose 1-phosphate  (cytoplasm)
   Genes: (deoA) or (deoD)

22. purine-nucleoside phosphorylase (Deoxyguanosine), EC 2.4.2.1, 2.4.2.4
   Phosphate + Deoxyguanosine <-> 2-Deoxy-D-ribose 1-phosphate + Guanine  (cytoplasm)
   Genes: (xapA) or (deoD)

23. purine-nucleoside phosphorylase (Deoxyinosine), EC 2.4.2.1, 2.4.2.4
   Phosphate + Deoxyinosine <-> Hypoxanthine + 2-Deoxy-D-ribose 1-phosphate  (cytoplasm)
   Genes: (deoD) or (xapA)

24. thymidine phosphorylase, EC 2.4.2.2, 2.4.2.4
   Phosphate + Thymidine <-> 2-Deoxy-D-ribose 1-phosphate + Thymine  (cytoplasm)
   Genes: deoA

25. hypoxanthine phosphoribosyltransferase (Hypoxanthine), EC 2.4.2.8
   Hypoxanthine + 5-Phospho-alpha-D-ribose 1-diphosphate -> Diphosphate + IMP  (cytoplasm)
   Genes: (gpt) or (hpt)

26. 5'-nucleotidase (IMP), EC 3.1.3.5, 3.1.3.99
   H2O + IMP -> Phosphate + Inosine  (cytoplasm)
   Genes: umpG

27. Inosine hydrolase, EC 3.2.2.1, 3.2.2.2, 3.2.2.8
   H2O + Inosine -> Hypoxanthine + D-Ribose  (cytoplasm)
   Genes: rihC

28. purine-nucleoside phosphorylase (Inosine), EC 2.4.2.1, 2.4.2.15
   Phosphate + Inosine <-> Hypoxanthine + alpha-D-Ribose 1-phosphate  (cytoplasm)
   Genes: (xapA) or (deoD)

29. purine-nucleoside phosphorylase (Guanosine), EC 2.4.2.1, 2.4.2.15
   Phosphate + Guanosine <-> Guanine + alpha-D-Ribose 1-phosphate  (cytoplasm)
   Genes: (xapA) or (deoD)

30. guanine deaminase, EC 3.5.4.3
   H2O + H+ + Guanine -> Ammonium + Xanthine  (cytoplasm)
   Genes: guaD

31. xanthine dehydrogenase, EC 1.17.1.4
   H2O + Nicotinamide adenine dinucleotide + Xanthine -> H+ + Nicotinamide adenine dinucleotide - reduced + Urate  (cytoplasm)
   Genes: xdhC and xdhB and xdhA

32. xanthine phosphoribosyltransferase, EC 2.4.2.22, 2.4.2.8
   5-Phospho-alpha-D-ribose 1-diphosphate + Xanthine -> Diphosphate + Xanthosine 5'-phosphate  (cytoplasm)
   Genes: gpt

33. 5'-nucleotidase (XMP), EC 3.1.3.5
   H2O + Xanthosine 5'-phosphate -> Phosphate + Xanthosine  (cytoplasm)
   Genes: umpG

34. Xanthosine hydrolase, EC 3.2.2.1
   H2O + Xanthosine -> D-Ribose + Xanthine  (cytoplasm)
   Genes: rihC

35. guanine phosphoribosyltransferase, EC 2.4.2.22, 2.4.2.7, 2.4.2.8
   5-Phospho-alpha-D-ribose 1-diphosphate + Guanine -> Diphosphate + GMP  (cytoplasm)
   Genes: (gpt) or (hpt)

36. guanylate kinase (GMP:ATP), EC 2.7.4.8
   ATP + GMP <-> ADP + GDP  (cytoplasm)
   Genes: gmk

37. 5'-nucleotidase (GMP), EC 3.1.3.5
   H2O + GMP -> Phosphate + Guanosine  (cytoplasm)
   Genes: umpG

38. guanosine kinase, EC 2.7.1.73
   ATP + Guanosine -> ADP + H+ + GMP  (cytoplasm)
   Genes: gsk

39. pyrimidine-nucleoside phosphorylase (uracil), EC 2.4.2.2, 2.4.2.3
   Phosphate + Uridine <-> Uracil + alpha-D-Ribose 1-phosphate  (cytoplasm)
   Genes: udp

40. uracil phosphoribosyltransferase, EC 2.4.2.9
   5-Phospho-alpha-D-ribose 1-diphosphate + Uracil -> Diphosphate + UMP  (cytoplasm)
   Genes: upp

41. 5'-nucleotidase (UMP), EC 3.1.3.5
   H2O + UMP -> Phosphate + Uridine  (cytoplasm)
   Genes: (yjjG) or (umpG)

42. uridine kinase (GTP:Uridine), EC 2.7.1.48
   GTP + Uridine -> H+ + UMP + GDP  (cytoplasm)
   Genes: udk

43. UMP kinase, EC 2.7.4.14, 2.7.4.22, 2.7.4.4
   ATP + UMP <-> ADP + UDP  (cytoplasm)
   Genes: (cmk) or (pyrH)

44. insosine kinase, EC 2.7.1.73
   ATP + Inosine -> ADP + H+ + IMP  (cytoplasm)
   Genes: gsk

45. Ap4A hydrolase, EC 3.6.1.41
   H2O + P1,P4-Bis(5'-adenosyl) tetraphosphate -> 2 ADP + 2 H+  (cytoplasm)
   Genes: apaH

46. Ap5A hydrolase, EC 3.6.1.61
   H2O + P1,P5-Bis(5'-adenosyl) pentaphosphate -> ATP + ADP + 2 H+  (cytoplasm)
   Genes: apaH

47. ATP amine hydrolysis (spontaneous), EC 3.5.4.17, 3.5.4.18
   ATP + H2O + H+ -> Ammonium + ITP  (cytoplasm)
   Genes: none (spontaneous)

48. adentylate kinase (ITP)
   AMP + ITP <-> ADP + IDP  (cytoplasm)
   Genes: adk

49. nucleoside-triphosphatase (ITP), EC 3.6.1, 3.6.1.5
   H2O + ITP -> H+ + Phosphate + IDP  (cytoplasm)
   Genes: (rsgA) or (yjjX)

50. Nucleoside triphosphate pyrophosphorylase (itp), EC 3.6.1.-, 3.6.1.8, 3.6.1.9
   H2O + ITP -> H+ + Diphosphate + IMP  (cytoplasm)
   Genes: rdgB

51. CMP nucleosidase, EC 3.2.2.10
   H2O + CMP -> alpha-D-Ribose 5-phosphate + Cytosine  (cytoplasm)

52. Cytosine deaminase, EC 3.5.4.1
   H2O + H+ + Cytosine -> Ammonium + Uracil  (cytoplasm)
   Genes: codA

53. cytidylate kinase (CMP), EC 2.7.4.14, 2.7.4.25
   ATP + CMP <-> ADP + CDP  (cytoplasm)
   Genes: cmk

54. nucleoside-diphosphate kinase (ATP:CDP), EC 2.7.4.6
   ATP + CDP <-> ADP + CTP  (cytoplasm)
   Genes: (adk) or (ndk)

55. nucleoside-triphosphatase (CTP), EC 3.6.1.15, 3.6.1.5
   H2O + CTP -> H+ + Phosphate + CDP  (cytoplasm)
   Genes: rsgA

56. ribonucleoside-diphosphate reductase (CDP), EC 1.17.4.1
   CDP + Reduced thioredoxin -> H2O + dCDP + Oxidized thioredoxin  (cytoplasm)
   Genes: (trxC) and (nrdA and nrdB) or (trxA) and (nrdA and nrdB)

57. cytidylate kinase (dCMP), EC 2.7.4.13, 2.7.4.14, 2.7.4.25
   ATP + dCMP <-> ADP + dCDP  (cytoplasm)
   Genes: cmk

58. nucleoside-diphosphate kinase (ATP:dCDP), EC 2.7.4.6
   ATP + dCDP <-> ADP + dCTP  (cytoplasm)
   Genes: (ndk) or (adk)

59. dCTP deaminase, EC 3.5.4.13
   H2O + H+ + dCTP -> Ammonium + dUTP  (cytoplasm)
   Genes: dcd

60. dUTP diphosphatase, EC 3.6.1.-, 3.6.1.23, 3.6.1.9
   H2O + dUTP -> H+ + Diphosphate + dUMP  (cytoplasm)
   Genes: (nudI) or (dut)

61. 5'-nucleotidase (dUMP), EC 3.1.3.5, 3.1.3.89
   H2O + dUMP -> Phosphate + Deoxyuridine  (cytoplasm)
   Genes: (yjjG) or (umpG) or (yfbR)

62. deoxyuridine kinase (ATP:Deoxyuridine), EC 2.7.1.145, 2.7.1.21
   ATP + Deoxyuridine -> ADP + H+ + dUMP  (cytoplasm)
   Genes: tdk

63. thymidylate synthase, EC 2.1.1.45
   dUMP + 5,10-Methylenetetrahydrofolate -> 7,8-Dihydrofolate + dTMP  (cytoplasm)
   Genes: thyA

64. dTMP kinase, EC 2.7.4.12, 2.7.4.13, 2.7.4.9
   ATP + dTMP <-> ADP + dTDP  (cytoplasm)
   Genes: tmk

65. nucleoside-diphosphate kinase (ATP:dTDP), EC 2.7.4.6
   ATP + dTDP <-> ADP + dTTP  (cytoplasm)
   Genes: (ndk) or (adk)

66. Nucleoside triphosphate pyrophosphorylase (dttp), EC 3.6.1.19, 3.6.1.9
   H2O + dTTP -> H+ + Diphosphate + dTMP  (cytoplasm)
   Genes: (nudI) or (mazG)

67. 5'-nucleotidase (dTMP), EC 3.1.3.35, 3.1.3.5, 3.1.3.89
   H2O + dTMP -> Phosphate + Thymidine  (cytoplasm)
   Genes: (yjjG) or (umpG) or (yfbR)

68. thymidine kinase (ATP:thymidine), EC 2.7.1.145, 2.7.1.21
   ATP + Thymidine -> ADP + H+ + dTMP  (cytoplasm)
   Genes: tdk

69. uridylate kinase (dUMP), EC 2.7.4.13, 2.7.4.4, 2.7.4.9
   ATP + dUMP <-> ADP + dUDP  (cytoplasm)
   Genes: pyrH

70. nucleoside-diphosphate kinase (ATP:dUDP), EC 2.7.4.6
   ATP + dUDP <-> ADP + dUTP  (cytoplasm)
   Genes: (ndk) or (adk)

71. Nucleoside triphosphate pyrophosphorylase (dctp), EC 3.6.1.12, 3.6.1.65, 3.6.1.9
   H2O + dCTP -> H+ + Diphosphate + dCMP  (cytoplasm)
   Genes: (mazG) or (nudG) or (nudI)

72. 5'-nucleotidase (dCMP), EC 3.1.3.5, 3.1.3.89
   H2O + dCMP -> Phosphate + Deoxycytidine  (cytoplasm)
   Genes: (umpG) or (yfbR)

73. deoxycytidine deaminase, EC 3.5.4.5
   H2O + H+ + Deoxycytidine -> Ammonium + Deoxyuridine  (cytoplasm)
   Genes: cdd

74. ribonucleoside-diphosphate reductase (CDP) (glutaredoxin)
   CDP + glutaredoxin (reduced) -> H2O + dCDP + glutaredoxin (oxidized)  (cytoplasm)
   Genes: (grxC) and (nrdE and nrdF) or (grxD) and (nrdE and nrdF) or (nrdE and nrdF) and (grxA) or (grxB) and (nrdE and nrdF)

75. Nucleoside triphosphate pyrophosphorylase (ctp), EC 3.6.1.65, 3.6.1.8, 3.6.1.9
   H2O + CTP -> H+ + Diphosphate + CMP  (cytoplasm)
   Genes: (mazG) or (nudG)

76. ribonucleoside-triphosphate reductase (CTP) (flavodoxin)
   CTP + flavodoxin (reduced) -> H2O + dCTP + flavodoxin (oxidized)  (cytoplasm)
   Genes: (fpr) and (nrdG) and (nrdD) and (fldB) or (fldB) and (nrdD) or (fldA) and (nrdD) or (fpr) and (fldA) and (nrdG) and (nrdD)

77. Gp4G hydrolase
   H2O + P1,P4-Bis(5'-guanosyl) tetraphosphate -> 2 H+ + 2 GDP  (cytoplasm)
   Genes: apaH

78. GTP amine hydrolysis (spontaneous)
   H2O + H+ + GTP -> Ammonium + XTP  (cytoplasm)
   Genes: none (spontaneous)

79. nucleoside-triphosphatase (XTP), EC 3.6.1
   H2O + XTP -> H+ + Phosphate + XDP  (cytoplasm)
   Genes: yjjX

80. Nucleoside triphosphate pyrophosphorylase (xtp), EC 3.6.1.-, 3.6.1.66
   H2O + XTP -> H+ + Diphosphate + Xanthosine 5'-phosphate  (cytoplasm)
   Genes: rdgB

81. nucleoside-diphosphate kinase (ATP:GDP), EC 2.7.4.6
   ATP + GDP <-> ADP + GTP  (cytoplasm)
   Genes: (ndk) or (adk)

82. nucleoside-diphosphate kinase (ATP:UDP), EC 2.7.4.6
   ATP + UDP <-> ADP + UTP  (cytoplasm)
   Genes: (ndk) or (adk)

83. Nucleoside triphosphate pyrophosphorylase (utp), EC 3.6.1.8, 3.6.1.9
   H2O + UTP -> H+ + Diphosphate + UMP  (cytoplasm)
   Genes: mazG

84. ribonucleoside-triphosphate reductase (UTP) (flavodoxin)
   UTP + flavodoxin (reduced) -> H2O + dUTP + flavodoxin (oxidized)  (cytoplasm)
   Genes: (fpr) and (nrdG) and (nrdD) and (fldB) or (fpr) and (fldA) and (nrdG) and (nrdD) or (fldA) and (nrdD) or (nrdD) and (fldB)

85. nicotinate-nucleotide adenylyltransferase, EC 2.7.7.1, 2.7.7.18
   ATP + H+ + Nicotinate D-ribonucleotide <-> Diphosphate + Deamino-NAD+  (cytoplasm)
   Genes: nadD

86. 5'-nucleotidase (XMP), EC 3.1.3.5
   H2O + Xanthosine 5'-phosphate -> Phosphate + Xanthosine  (periplasm)
   Genes: (ushA) or (aphA)

87. 5'-nucleotidase (IMP), EC 3.1.3.5, 3.1.3.99
   H2O + IMP -> Phosphate + Inosine  (periplasm)
   Genes: (aphA) or (ushA)

88. 5'-nucleotidase (dIMP) (periplasm)
   H2O + dIMP -> Phosphate + Deoxyinosine  (periplasm)
   Genes: (ushA) or (aphA)

89. 5'-nucleotidase (dUMP), EC 3.1.3.5, 3.1.3.89
   H2O + dUMP -> Phosphate + Deoxyuridine  (periplasm)
   Genes: (aphA) or (ushA)

90. 5'-nucleotidase (UMP), EC 3.1.3.5
   H2O + UMP -> Phosphate + Uridine  (periplasm)
   Genes: (aphA) or (ushA)

91. 5'-nucleotidase (dCMP), EC 3.1.3.5, 3.1.3.89
   H2O + dCMP -> Phosphate + Deoxycytidine  (periplasm)
   Genes: (aphA) or (ushA)

92. 5'-nucleotidase (CMP), EC 3.1.3.5, 3.1.3.91
   H2O + CMP -> Phosphate + Cytidine  (cytoplasm)
   Genes: umpG

93. cytidine deaminase, EC 3.5.4.5
   H2O + H+ + Cytidine -> Ammonium + Uridine  (cytoplasm)
   Genes: cdd

94. cytidine kinase (GTP), EC 2.7.1.213, 2.7.1.48
   GTP + Cytidine -> H+ + GDP + CMP  (cytoplasm)
   Genes: udk

95. 5'-nucleotidase (CMP), EC 3.1.3.5, 3.1.3.91
   H2O + CMP -> Phosphate + Cytidine  (periplasm)
   Genes: (aphA) or (ushA)

96. 5'-nucleotidase (dTMP), EC 3.1.3.35, 3.1.3.5, 3.1.3.89
   H2O + dTMP -> Phosphate + Thymidine  (periplasm)
   Genes: (aphA) or (ushA)

97. 5'-nucleotidase (dAMP), EC 3.1.3.5, 3.1.3.89
   H2O + dAMP -> Phosphate + Deoxyadenosine  (periplasm)
   Genes: (aphA) or (ushA)

98. 5'-nucleotidase (AMP), EC 3.1.3.5
   H2O + AMP -> Phosphate + Adenosine  (cytoplasm)
   Genes: umpG

99. Adenosine deaminase, EC 3.5.4.4
   H2O + H+ + Adenosine -> Ammonium + Inosine  (cytoplasm)
   Genes: add

100. adenosine kinase, EC 2.7.1.20, 2.7.1.74
   ATP + Adenosine -> ADP + H+ + AMP  (cytoplasm)
   Genes: adk

101. 5'-nucleotidase (AMP), EC 3.1.3.5
   H2O + AMP -> Phosphate + Adenosine  (periplasm)
   Genes: (aphA) or (ushA)

102. 5'-nucleotidase (dGMP), EC 3.1.3.5, 3.1.3.89
   H2O + dGMP -> Phosphate + Deoxyguanosine  (periplasm)
   Genes: (aphA) or (ushA)

103. 5'-nucleotidase (GMP), EC 3.1.3.5
   H2O + GMP -> Phosphate + Guanosine  (periplasm)
   Genes: (aphA) or (ushA)

104. nucleoside-triphosphatase (ATP), EC 3.6.1.15, 3.6.1.3, 3.6.1.5
   ATP + H2O -> ADP + H+ + Phosphate  (cytoplasm)
   Genes: (hscC) or (rsgA)

105. nucleoside-triphosphatase (GTP), EC 3.6.1.15, 3.6.1.5, 3.6.5.1
   H2O + GTP -> H+ + Phosphate + GDP  (cytoplasm)
   Genes: rsgA

106. nucleoside-triphosphatase (GTP) (periplasm), EC 3.6.1.15, 3.6.1.5, 3.6.5.1
   H2O + GTP -> H+ + Phosphate + GDP  (periplasm)
   Genes: appA

107. Nucleoside triphosphate pyrophosphorylase (gtp), EC 3.6.1.-, 3.6.1.8, 3.6.1.9
   H2O + GTP -> H+ + Diphosphate + GMP  (cytoplasm)
   Genes: (mutT) or (mazG)

108. Nucleoside triphosphate pyrophosphorylase (atp), EC 3.6.1.8, 3.6.1.9
   ATP + H2O -> H+ + AMP + Diphosphate  (cytoplasm)
   Genes: mazG

109. Nucleoside triphosphate tripolyhydrolase
   H2O + GTP -> Inorganic triphosphate + Guanosine  (cytoplasm)
   Genes: dgt

110. ribonucleoside-diphosphate reductase (ADP), EC 1.17.4.1
   ADP + Reduced thioredoxin -> H2O + dADP + Oxidized thioredoxin  (cytoplasm)
   Genes: (trxA) and (nrdA and nrdB) or (trxC) and (nrdA and nrdB)

111. deoxyadenylate kinase, EC 2.7.4.11, 2.7.4.13, 2.7.4.3
   ATP + dAMP <-> ADP + dADP  (cytoplasm)
   Genes: adk

112. nucleoside-diphosphate kinase (ATP:dADP), EC 2.7.4.6
   ATP + dADP <-> ADP + dATP  (cytoplasm)
   Genes: (ndk) or (adk)

113. dATP amine hydrolysis (spontaneous)
   H2O + H+ + dATP -> Ammonium + dITP  (cytoplasm)
   Genes: none (spontaneous)

114. nucleoside-triphosphatase (dITP)
   H2O + dITP -> H+ + Phosphate + dIDP  (cytoplasm)
   Genes: yjjX

115. Nucleoside triphosphate pyrophosphorylase (ditp), EC 3.6.1.-, 3.6.1.66
   H2O + dITP -> H+ + Diphosphate + dIMP  (cytoplasm)
   Genes: rdgB

116. 5'-nucleotidase (dIMP)
   H2O + dIMP -> Phosphate + Deoxyinosine  (cytoplasm)
   Genes: (yfbR) or (umpG)

117. Nucleoside triphosphate pyrophosphorylase (datp), EC 3.6.1.19, 3.6.1.9
   H2O + dATP -> H+ + Diphosphate + dAMP  (cytoplasm)
   Genes: (mazG) or (nudB)

118. 5'-nucleotidase (dAMP), EC 3.1.3.5, 3.1.3.89
   H2O + dAMP -> Phosphate + Deoxyadenosine  (cytoplasm)
   Genes: (yfbR) or (umpG)

119. Deoxyadenosine deaminase, EC 3.5.4.4
   H2O + H+ + Deoxyadenosine -> Ammonium + Deoxyinosine  (cytoplasm)
   Genes: add

120. ribonucleoside-diphosphate reductase (ADP) (glutaredoxin)
   ADP + glutaredoxin (reduced) -> H2O + dADP + glutaredoxin (oxidized)  (cytoplasm)
   Genes: (grxC) and (nrdE and nrdF) or (grxD) and (nrdE and nrdF) or (grxB) and (nrdE and nrdF) or (nrdE and nrdF) and (grxA)

121. ribonucleoside-diphosphate reductase (GDP), EC 1.17.4.1
   GDP + Reduced thioredoxin -> H2O + dGDP + Oxidized thioredoxin  (cytoplasm)
   Genes: (trxC) and (nrdA and nrdB) or (trxA) and (nrdA and nrdB)

122. deoxyguanylate kinase (dGMP:ATP), EC 2.7.4.12, 2.7.4.13, 2.7.4.8
   ATP + dGMP <-> ADP + dGDP  (cytoplasm)
   Genes: gmk

123. nucleoside-diphosphate kinase (ATP:dGDP), EC 2.7.4.6
   ATP + dGDP <-> ADP + dGTP  (cytoplasm)
   Genes: (ndk) or (adk)

124. Nucleoside triphosphate pyrophosphorylase (dgtp), EC 3.6.1.-, 3.6.1.19, 3.6.1.9
   H2O + dGTP -> H+ + Diphosphate + dGMP  (cytoplasm)
   Genes: (mutT) or (mazG)

125. 5'-nucleotidase (dGMP), EC 3.1.3.5, 3.1.3.89
   H2O + dGMP -> Phosphate + Deoxyguanosine  (cytoplasm)
   Genes: (yfbR) or (umpG)

126. Nucleoside triphosphate tripolyhydrolase, EC 3.1.5.1
   H2O + dGTP -> Inorganic triphosphate + Deoxyguanosine  (cytoplasm)
   Genes: dgt

127. ribonucleoside-diphosphate reductase (GDP) (glutaredoxin)
   GDP + glutaredoxin (reduced) -> H2O + dGDP + glutaredoxin (oxidized)  (cytoplasm)
   Genes: (nrdE and nrdF) and (grxA) or (grxC) and (nrdE and nrdF) or (grxD) and (nrdE and nrdF) or (grxB) and (nrdE and nrdF)

128. ribonucleoside-diphosphate reductase (UDP), EC 1.17.4.1
   UDP + Reduced thioredoxin -> H2O + Oxidized thioredoxin + dUDP  (cytoplasm)
   Genes: (trxC) and (nrdA and nrdB) or (trxA) and (nrdA and nrdB)

129. ribonucleoside-diphosphate reductase (UDP) (glutaredoxin)
   UDP + glutaredoxin (reduced) -> H2O + glutaredoxin (oxidized) + dUDP  (cytoplasm)
   Genes: (nrdE and nrdF) and (grxA) or (grxB) and (nrdE and nrdF) or (grxD) and (nrdE and nrdF) or (grxC) and (nrdE and nrdF)

130. ribonucleoside-triphosphate reductase (ATP) (flavodoxin)
   ATP + flavodoxin (reduced) -> H2O + dATP + flavodoxin (oxidized)  (cytoplasm)
   Genes: (fpr) and (fldA) and (nrdG) and (nrdD) or (fpr) and (nrdG) and (nrdD) and (fldB) or (fldA) and (nrdD) or (nrdD) and (fldB)

131. ribonucleoside-triphosphate reductase (GTP) (flavodoxin)
   GTP + flavodoxin (reduced) -> H2O + flavodoxin (oxidized) + dGTP  (cytoplasm)
   Genes: (fpr) and (fldA) and (nrdG) and (nrdD) or (fldA) and (nrdD) or (fpr) and (nrdG) and (nrdD) and (fldB) or (nrdD) and (fldB)

Genes: cpdB, add, adeD, adk, cyaA, nudE, apt, amn, apaH, codA, cdd, udk, cmk, dcd, gmk, tmk, tdk, deoA, deoD, nudI, dut, gsk, guaD, gpt, hpt, xdhC, xdhB, xdhA, rihC, ndk, nadD, yjjG, umpG, yfbR, ushA, aphA, hscC, rsgA, yjjX, appA, mutT, mazG, rdgB, nudG, nudB, dgt, dosP, xapA, udp, trxA, nrdA, nrdB, trxC, grxC, nrdE, nrdF, grxD, grxB, grxA, fpr, fldA, nrdG, nrdD, fldB, thyA, pyrH, upp

Subsystem: Nucleotide Salvage Pathway